2014_06_19_atp_synthase_only (marichards/methanococcus): Amino sugar and nucleotide sugar metabolism
Organism: an organism or community that the file does not name
8 reactions and 5 genes.
The model file names no subsystems; reactions are grouped by the subsystem or pathway that their identifiers have in BiGG, VMH, KEGG or MetaCyc, so a group may be only a fragment of its pathway.

reaction | equation | compartment | EC | gene rule | PMID
Acetyl-CoA:D-glucosamine-1-phosphate N-acetyltransferase | D-Glucosamine1-phosphate + Acetyl-CoA => H + N-Acetyl-D-glucosamine1-phosphate + CoA | cytosol | 2.3.1.157 | mmp1076 and mmp1076 | -
UTP:N-acetyl-alpha-D-glucosamine-1-phosphate uridylyltransferase | N-Acetyl-D-glucosamine1-phosphate + UTP <=> PPi + UDP-N-acetylglucosamine | cytosol | 2.7.7.23 | mmp1076 and mmp1076 | -
UDP-N-acetyl-D-glucosamine 4-epimerase | UDP-N-acetylglucosamine <=> UDP-N-acetyl-D-galactosamine | cytosol | 5.1.3.2, 5.1.3.7 | mmp1090 | -
UDP-N-acetyl-D-glucosamine 2-epimerase | H2O + UDP-N-acetylglucosamine => UDP + N-Acetyl-D-mannosamine | cytosol | 3.2.1.183, 5.1.3.14 | mmp0705 or mmp0357 | -
UDP-N-acetyl-D-glucosamine 2-epimerase | UDP-N-acetylglucosamine <=> UDP-N-acetyl-D-mannosamine | cytosol | 5.1.3.14 | mmp0705 or mmp0357 | -
Phosphoenolpyruvate:UDP-N-acetyl-D-glucosamine | Phosphoenolpyruvate + UDP-N-acetylglucosamine => H + Phosphate + UDP-N-acetylglucosamine_enolpyruvate | cytosol | 2.5.1.7 | - | -
UDP-N-acetylmuramate:NADP+ oxidoreductase | H + NADPH + UDP-N-acetylglucosamine_enolpyruvate => NADP + UDP-MurNAc | cytosol | 1.1.1.158, 1.3.1.98 | - | -
D-Glucosamine 1-phosphate 1,6-phosphomutase | D-Glucosamine1-phosphate <=> D-Glucosamine_phosphate | cytosol | 5.4.2.10 | mmp1077 | -

Genes: mmp1076, mmp1090, mmp1077, mmp0705, mmp0357